One subsystem of Path2Models BMID000000142119, a genome-scale metabolic model of Leptolyngbya sp. PCC 7376: 6 reactions and 6 genes.
The model assigns no subsystems; reactions are grouped by the KEGG pathway of their KEGG reaction, so a group may be only a fragment of its pathway. Arrows are two-way because the pipeline did not curate directions.

1. UDP-2,3-bis(3-hydroxytetradecanoyl)glucosamine:2,3-bis-(3-hydroxytetradecanoyl)-alpha-D-glucosaminyl-1-phosphate 2,3-bis(3-hydroxytetradecanoyl)-glucosaminyltransferase, EC 2.4.1.182
   H(+) + lipid A disaccharide + UDP <-> UDP-2,3-bis(3-hydroxytetradecanoyl)-D-glucosamine(2-) + lipid X(2-)  (intracellular)
   Genes: Lepto7376_1241 or Lepto7376_3964

2. (3R)-3-hydroxymyristoyl-[acyl-carrier protein]:UDP-3-O-[(3R)-3-hydroxymyristoyl]-alpha-D-glucosamine N-acetyltransferase, EC 2.3.1.191
   UDP-2,3-bis(3-hydroxytetradecanoyl)-D-glucosamine(2-) + holo-[acyl-carrier protein] <-> (3R)-3-Hydroxytetradecanoyl-[acyl-carrier protein] + UDP-3-O-[(3R)-3-hydroxytetradecanoyl]-D-glucosamine(1-)  (intracellular)
   Genes: Lepto7376_0984

3. (R)-3-Hydroxytetradecanoly-[acyl-carrier-protein]:UDP-N-acetyl-glucosamine 3-O-(3-hydroxytetradecanoyl)transferase, EC 2.3.1.129
   UDP-3-O-[(3R)-3-hydroxytetradecanoyl]-N-acetyl-alpha-D-glucosamine + holo-[acyl-carrier protein] <-> (3R)-3-Hydroxytetradecanoyl-[acyl-carrier protein] + UDP-N-acetyl-alpha-D-glucosamine(2-)  (intracellular)
   Genes: Lepto7376_1242

4. UDP-3-O-[(3R)-3-hydroxymyristoyl]-N-acetylglucosamine amidohydrolase, EC 3.5.1.108
   H2O + UDP-3-O-[(3R)-3-hydroxytetradecanoyl]-N-acetyl-alpha-D-glucosamine <-> UDP-3-O-[(3R)-3-hydroxytetradecanoyl]-D-glucosamine(1-) + acetate  (intracellular)
   Genes: Lepto7376_3077

5. D-glycero-beta-D-manno-heptose 1,7-bisphosphate 7-phosphohydrolase, EC 3.1.3.82
   D-glycero-beta-D-manno-heptose 1,7-bisphosphate + H2O <-> D-glycero-beta-D-manno-heptose 1-phosphate + phosphate  (intracellular)
   Genes: Lepto7376_3513

6. D-glycero-alpha-D-manno-heptose 1,7-bisphosphate 7-phosphohydrolase, EC 3.1.3.83
   H2O + D-glycero-alpha-D-manno-heptose 1,7-bisphosphate <-> D-glycero-alpha-D-manno-heptose 1-phosphate + phosphate  (intracellular)
   Genes: Lepto7376_3513

Genes: Lepto7376_1241, Lepto7376_3964, Lepto7376_3513, Lepto7376_0984, Lepto7376_3077, Lepto7376_1242

Subsystem: Lipopolysaccharide biosynthesis